2-O-alpha-Mannosyl-D-glycerate Degradation (PW686391)

Organism: Providencia rustigianii DSM 4541
Category: Metabolic
Propagated by homology from PW002096

Summary
2-O-α-Mannosyl-D-glycerate (MG; also named as Alpha-Mannosylglycerate) is an organic compound that will affect the osmosis in hyperthermophilic archaea and bacteria. In E.coli, 2-O-α-mannosyl-D-glycerate PTS permease (mngA) import MG into cell, and then phosphorylate MG to 2-O-(6-phospho-α-mannosyl)-D-glycerate by phosphocarrier protein HPr. 2-O-(6-phospho-α-mannosyl)-D-glycerate is converted to glyceric acid as well as mannose 6-phosphate by alpha-mannosidase mngB. Finally, glyceric acid is catalyzed to 2-Phospho-D-glyceric acid with ATP as energy source by Glycerate kinase 2. E.coli can't use MG as osmotic stress protection, but it can use MG as a carbon source.